A KEGG organism pathway
Organism: Shouchella clausii (Prokaryotes > Bacteria > Bacilli > Shouchella) (part 1 of 8)
Derived from the reference map by orthology, which does not show that the pathway is active here.

Reaction sequence 1
Step 1: Acetyl-[acyl-carrier protein] + Malonyl-[acyl-carrier protein] <=> Acetoacetyl-[acp]. Acetyl-[acyl-carrier protein] + Malonyl-[acyl-carrier protein] <=> Acetoacetyl-[acp] + CO2 + Acyl-carrier protein (R04355, EC 2.3.1.179). Catalysed by 3-oxoacyl-[acyl-carrier-protein] synthase II: fabF (ABC2546).
Step 2: Acetoacetyl-[acp] <=> (3R)-3-Hydroxybutanoyl-[acyl-carrier protein]. (3R)-3-Hydroxybutanoyl-[acyl-carrier protein] + NADP+ <=> Acetoacetyl-[acp] + NADPH + H+ (R04533, EC 1.1.1.100). Catalysed by 3-oxoacyl-[acyl-carrier protein] reductase: ABC0346, ABC0368, ABC2206, fabG (ABC2301), ABC2734, ABC3532, ABC3620.
Step 3: (3R)-3-Hydroxybutanoyl-[acyl-carrier protein] <=> But-2-enoyl-[acyl-carrier protein]. (3R)-3-Hydroxybutanoyl-[acyl-carrier protein] <=> But-2-enoyl-[acyl-carrier protein] + H2O (R04428, EC 4.2.1.59). Catalysed by 3-hydroxyacyl-[acyl-carrier-protein] dehydratase: ABC3832.
Step 4: But-2-enoyl-[acyl-carrier protein] <=> Butyryl-[acp]. Butyryl-[acp] + NAD+ <=> But-2-enoyl-[acyl-carrier protein] + NADH + H+ (R04429, EC 1.3.1.9). Catalysed by enoyl-[acyl-carrier protein] reductase I: fabI (ABC2517). Alternatively: Butyryl-[acp] + NADP+ <=> But-2-enoyl-[acyl-carrier protein] + NADPH + H+ (R04430, EC 1.3.1.10, 1.3.1.104). Catalysed by enoyl-[acyl-carrier protein] reductase I: fabI; enoyl-[acyl-carrier protein] reductase III: fabL (ABC1313).
Step 5: Butyryl-[acp] + Malonyl-[acyl-carrier protein] <=> 3-Oxohexanoyl-[acp]. Butyryl-[acp] + Malonyl-[acyl-carrier protein] <=> 3-Oxohexanoyl-[acp] + CO2 + Acyl-carrier protein (R04952, EC 2.3.1.179). Catalysed by 3-oxoacyl-[acyl-carrier-protein] synthase II: fabF.
Step 6: 3-Oxohexanoyl-[acp] <=> (3R)-3-Hydroxyhexanoyl-[acyl-carrier protein]. (3R)-3-Hydroxyhexanoyl-[acyl-carrier protein] + NADP+ <=> 3-Oxohexanoyl-[acp] + NADPH + H+ (R04953, EC 1.1.1.100). Catalysed by 3-oxoacyl-[acyl-carrier protein] reductase: ABC0346, ABC0368, ABC2206, fabG, ABC2734, ABC3532, ABC3620.
Step 7: (3R)-3-Hydroxyhexanoyl-[acyl-carrier protein] <=> trans-Hex-2-enoyl-[acp]. (3R)-3-Hydroxyhexanoyl-[acyl-carrier protein] <=> trans-Hex-2-enoyl-[acp] + H2O (R04954, EC 4.2.1.59). Catalysed by 3-hydroxyacyl-[acyl-carrier-protein] dehydratase: ABC3832.
Step 8: trans-Hex-2-enoyl-[acp] <=> Hexanoyl-[acp]. Hexanoyl-[acp] + NAD+ <=> trans-Hex-2-enoyl-[acp] + NADH + H+ (R04955, EC 1.3.1.9). Catalysed by enoyl-[acyl-carrier protein] reductase I: fabI. Alternatively: Hexanoyl-[acp] + NADP+ <=> trans-Hex-2-enoyl-[acp] + NADPH + H+ (R04956, EC 1.3.1.10, 1.3.1.104). Catalysed by enoyl-[acyl-carrier protein] reductase I: fabI; enoyl-[acyl-carrier protein] reductase III: fabL.
Step 9: Hexanoyl-[acp] + Malonyl-[acyl-carrier protein] <=> 3-Oxooctanoyl-[acp]. Hexanoyl-[acp] + Malonyl-[acyl-carrier protein] <=> 3-Oxooctanoyl-[acp] + CO2 + Acyl-carrier protein (R04957, EC 2.3.1.179). Catalysed by 3-oxoacyl-[acyl-carrier-protein] synthase II: fabF.
Step 10: 3-Oxooctanoyl-[acp] <=> (3R)-3-Hydroxyoctanoyl-[acyl-carrier protein]. (3R)-3-Hydroxyoctanoyl-[acyl-carrier protein] + NADP+ <=> 3-Oxooctanoyl-[acp] + NADPH + H+ (R04536, EC 1.1.1.100). Catalysed by 3-oxoacyl-[acyl-carrier protein] reductase: ABC0346, ABC0368, ABC2206, fabG, ABC2734, ABC3532, ABC3620.
Step 11: (3R)-3-Hydroxyoctanoyl-[acyl-carrier protein] <=> trans-Oct-2-enoyl-[acp]. (3R)-3-Hydroxyoctanoyl-[acyl-carrier protein] <=> trans-Oct-2-enoyl-[acp] + H2O (R04537, EC 4.2.1.59). Catalysed by 3-hydroxyacyl-[acyl-carrier-protein] dehydratase: ABC3832.
Step 12: trans-Oct-2-enoyl-[acp] <=> Octanoyl-[acp]. Octanoyl-[acp] + NAD+ <=> trans-Oct-2-enoyl-[acp] + NADH + H+ (R04958, EC 1.3.1.9). Catalysed by enoyl-[acyl-carrier protein] reductase I: fabI. Alternatively: Octanoyl-[acp] + NADP+ <=> trans-Oct-2-enoyl-[acp] + NADPH + H+ (R04959, EC 1.3.1.10, 1.3.1.104). Catalysed by enoyl-[acyl-carrier protein] reductase I: fabI; enoyl-[acyl-carrier protein] reductase III: fabL.
Step 13: Octanoyl-[acp] + Malonyl-[acyl-carrier protein] <=> 3-Oxodecanoyl-[acp]. Octanoyl-[acp] + Malonyl-[acyl-carrier protein] <=> 3-Oxodecanoyl-[acp] + CO2 + Acyl-carrier protein (R04960, EC 2.3.1.179). Catalysed by 3-oxoacyl-[acyl-carrier-protein] synthase II: fabF.
Step 14: 3-Oxodecanoyl-[acp] <=> (3R)-3-Hydroxydecanoyl-[acyl-carrier protein]. (3R)-3-Hydroxydecanoyl-[acyl-carrier protein] + NADP+ <=> 3-Oxodecanoyl-[acp] + NADPH (R04534, EC 1.1.1.100). Catalysed by 3-oxoacyl-[acyl-carrier protein] reductase: ABC0346, ABC0368, ABC2206, fabG, ABC2734, ABC3532, ABC3620.
Step 15: (3R)-3-Hydroxydecanoyl-[acyl-carrier protein] <=> trans-Dec-2-enoyl-[acp]. (3R)-3-Hydroxydecanoyl-[acyl-carrier protein] <=> trans-Dec-2-enoyl-[acp] + H2O (R04535, EC 4.2.1.59). Catalysed by 3-hydroxyacyl-[acyl-carrier-protein] dehydratase: ABC3832.
Step 16: trans-Dec-2-enoyl-[acp] <=> Decanoyl-[acp]. Decanoyl-[acp] + NAD+ <=> trans-Dec-2-enoyl-[acp] + NADH + H+ (R04961, EC 1.3.1.9). Catalysed by enoyl-[acyl-carrier protein] reductase I: fabI. Alternatively: Decanoyl-[acp] + NADP+ <=> trans-Dec-2-enoyl-[acp] + NADPH + H+ (R04962, EC 1.3.1.10, 1.3.1.104). Catalysed by enoyl-[acyl-carrier protein] reductase I: fabI; enoyl-[acyl-carrier protein] reductase III: fabL.
Step 17: Decanoyl-[acp] + Malonyl-[acyl-carrier protein] <=> 3-Oxododecanoyl-[acp]. Decanoyl-[acp] + Malonyl-[acyl-carrier protein] <=> 3-Oxododecanoyl-[acp] + CO2 + Acyl-carrier protein (R04963, EC 2.3.1.179). Catalysed by 3-oxoacyl-[acyl-carrier-protein] synthase II: fabF.
Step 18: 3-Oxododecanoyl-[acp] <=> (3R)-3-Hydroxydodecanoyl-[acyl-carrier protein]. (3R)-3-Hydroxydodecanoyl-[acyl-carrier protein] + NADP+ <=> 3-Oxododecanoyl-[acp] + NADPH + H+ (R04964, EC 1.1.1.100). Catalysed by 3-oxoacyl-[acyl-carrier protein] reductase: ABC0346, ABC0368, ABC2206, fabG, ABC2734, ABC3532, ABC3620.
Step 19: (3R)-3-Hydroxydodecanoyl-[acyl-carrier protein] <=> trans-Dodec-2-enoyl-[acp]. (3R)-3-Hydroxydodecanoyl-[acyl-carrier protein] <=> trans-Dodec-2-enoyl-[acp] + H2O (R04965, EC 4.2.1.59). Catalysed by 3-hydroxyacyl-[acyl-carrier-protein] dehydratase: ABC3832.
Step 20: trans-Dodec-2-enoyl-[acp] <=> Dodecanoyl-[acyl-carrier protein]. Dodecanoyl-[acyl-carrier protein] + NAD+ <=> trans-Dodec-2-enoyl-[acp] + NADH + H+ (R04724, EC 1.3.1.9). Catalysed by enoyl-[acyl-carrier protein] reductase I: fabI. Alternatively: Dodecanoyl-[acyl-carrier protein] + NADP+ <=> trans-Dodec-2-enoyl-[acp] + NADPH + H+ (R04725, EC 1.3.1.10, 1.3.1.104). Catalysed by enoyl-[acyl-carrier protein] reductase I: fabI; enoyl-[acyl-carrier protein] reductase III: fabL.
Step 21: Dodecanoyl-[acyl-carrier protein] + Malonyl-[acyl-carrier protein] <=> 3-Oxotetradecanoyl-[acp]. Dodecanoyl-[acyl-carrier protein] + Malonyl-[acyl-carrier protein] <=> 3-Oxotetradecanoyl-[acp] + CO2 + Acyl-carrier protein (R04726, EC 2.3.1.179). Catalysed by 3-oxoacyl-[acyl-carrier-protein] synthase II: fabF.
Step 22: 3-Oxotetradecanoyl-[acp] <=> (3R)-3-Hydroxytetradecanoyl-[acyl-carrier protein]. (3R)-3-Hydroxytetradecanoyl-[acyl-carrier protein] + NADP+ <=> 3-Oxotetradecanoyl-[acp] + NADPH + H+ (R04566, EC 1.1.1.100). Catalysed by 3-oxoacyl-[acyl-carrier protein] reductase: ABC0346, ABC0368, ABC2206, fabG, ABC2734, ABC3532, ABC3620.
Step 23: (3R)-3-Hydroxytetradecanoyl-[acyl-carrier protein] <=> trans-Tetradec-2-enoyl-[acp]. (3R)-3-Hydroxytetradecanoyl-[acyl-carrier protein] <=> trans-Tetradec-2-enoyl-[acp] + H2O (R04568, EC 4.2.1.59). Catalysed by 3-hydroxyacyl-[acyl-carrier-protein] dehydratase: ABC3832.
Step 24: trans-Tetradec-2-enoyl-[acp] <=> Tetradecanoyl-[acp]. Tetradecanoyl-[acp] + NAD+ <=> trans-Tetradec-2-enoyl-[acp] + NADH + H+ (R04966, EC 1.3.1.9). Catalysed by enoyl-[acyl-carrier protein] reductase I: fabI. Alternatively: Tetradecanoyl-[acp] + NADP+ <=> trans-Tetradec-2-enoyl-[acp] + NADPH + H+ (R04967, EC 1.3.1.10, 1.3.1.104). Catalysed by enoyl-[acyl-carrier protein] reductase I: fabI; enoyl-[acyl-carrier protein] reductase III: fabL.
Step 25: Tetradecanoyl-[acp] + Malonyl-[acyl-carrier protein] <=> 3-Oxohexadecanoyl-[acp]. Tetradecanoyl-[acp] + Malonyl-[acyl-carrier protein] <=> 3-Oxohexadecanoyl-[acp] + CO2 + Acyl-carrier protein (R04968, EC 2.3.1.179). Catalysed by 3-oxoacyl-[acyl-carrier-protein] synthase II: fabF.
Step 26: 3-Oxohexadecanoyl-[acp] <=> (3R)-3-Hydroxypalmitoyl-[acyl-carrier protein]. (3R)-3-Hydroxypalmitoyl-[acyl-carrier protein] + NADP+ <=> 3-Oxohexadecanoyl-[acp] + NADPH + H+ (R04543, EC 1.1.1.100). Catalysed by 3-oxoacyl-[acyl-carrier protein] reductase: ABC0346, ABC0368, ABC2206, fabG, ABC2734, ABC3532, ABC3620.
Step 27: (3R)-3-Hydroxypalmitoyl-[acyl-carrier protein] <=> trans-Hexadec-2-enoyl-[acp]. (3R)-3-Hydroxypalmitoyl-[acyl-carrier protein] <=> trans-Hexadec-2-enoyl-[acp] + H2O (R04544, EC 4.2.1.59). Catalysed by 3-hydroxyacyl-[acyl-carrier-protein] dehydratase: ABC3832.
Step 28: trans-Hexadec-2-enoyl-[acp] <=> Hexadecanoyl-[acp]. Hexadecanoyl-[acp] + NAD+ <=> trans-Hexadec-2-enoyl-[acp] + NADH + H+ (R04969, EC 1.3.1.9). Catalysed by enoyl-[acyl-carrier protein] reductase I: fabI. Alternatively: Hexadecanoyl-[acp] + NADP+ <=> trans-Hexadec-2-enoyl-[acp] + NADPH + H+ (R04970, EC 1.3.1.10, 1.3.1.104). Catalysed by enoyl-[acyl-carrier protein] reductase I: fabI; enoyl-[acyl-carrier protein] reductase III: fabL.

Reaction sequence 2 (genes listed for only part of it)
Step 1: GTP <=> Formamidopyrimidine nucleoside triphosphate. GTP + H2O <=> Formamidopyrimidine nucleoside triphosphate (R00428, EC 3.5.4.16). Catalysed by GTP cyclohydrolase IA: mtrA (ABC1883).
Step 2: Formamidopyrimidine nucleoside triphosphate <=> 2,5-Diaminopyrimidine nucleoside triphosphate. Formamidopyrimidine nucleoside triphosphate + H2O <=> 2,5-Diaminopyrimidine nucleoside triphosphate + Formate (R05046, EC 3.5.4.16). Catalysed by GTP cyclohydrolase IA: mtrA.
Step 3: 2,5-Diaminopyrimidine nucleoside triphosphate <=> 2,5-Diamino-6-(5'-triphosphoryl-3',4'-trihydroxy-2'-oxopentyl)-amino-4-oxopyrimidine (R05048, EC 3.5.4.16). Catalysed by GTP cyclohydrolase IA: mtrA.
Step 4: 2,5-Diamino-6-(5'-triphosphoryl-3',4'-trihydroxy-2'-oxopentyl)-amino-4-oxopyrimidine <=> 7,8-Dihydroneopterin 3'-triphosphate. 7,8-Dihydroneopterin 3'-triphosphate + H2O <=> 2,5-Diamino-6-(5'-triphosphoryl-3',4'-trihydroxy-2'-oxopentyl)-amino-4-oxopyrimidine (R04639, EC 3.5.4.16). Catalysed by GTP cyclohydrolase IA: mtrA.
Step 5: 7,8-Dihydroneopterin 3'-triphosphate <=> Dihydroneopterin phosphate. Reaction R04638. No gene is listed for this step.
Step 6: Dihydroneopterin phosphate <=> 7,8-Dihydroneopterin. Reaction R04621. No gene is listed for this step.
* Alternative to steps 5-6: 7,8-Dihydroneopterin 3'-triphosphate <=> 7,8-Dihydroneopterin. 7,8-Dihydroneopterin 3'-triphosphate + 3 H2O <=> 7,8-Dihydroneopterin + 3 Orthophosphate (R04620, EC 3.1.3.1). Catalysed by alkaline phosphatase: phoB (ABC3952).
Step 7: 7,8-Dihydroneopterin <=> 6-(Hydroxymethyl)-7,8-dihydropterin. 7,8-Dihydroneopterin <=> Glycolaldehyde + 6-(Hydroxymethyl)-7,8-dihydropterin (R03504, EC 4.1.2.25). Catalysed by 7,8-dihydroneopterin aldolase/epimerase/oxygenase: folA (ABC0114).
Step 8: 6-(Hydroxymethyl)-7,8-dihydropterin <=> 6-Hydroxymethyl-7,8-dihydropterin diphosphate. ATP + 6-(Hydroxymethyl)-7,8-dihydropterin <=> AMP + 6-Hydroxymethyl-7,8-dihydropterin diphosphate (R03503, EC 2.7.6.3). Catalysed by 2-amino-4-hydroxy-6-hydroxymethyldihydropteridine diphosphokinase: folK (ABC0115).
Step 9: From the product of step 7: 6-(Hydroxymethyl)-7,8-dihydropterin <=> Dihydropteroate. 6-(Hydroxymethyl)-7,8-dihydropterin + 4-Aminobenzoate <=> Dihydropteroate + H2O (R03066, EC 2.5.1.15). Catalysed by dihydropteroate synthase: sul (ABC0113).
Step 10: From the product of step 8: 6-Hydroxymethyl-7,8-dihydropterin diphosphate <=> Dihydropteroate. 6-Hydroxymethyl-7,8-dihydropterin diphosphate + 4-Aminobenzoate <=> Diphosphate + Dihydropteroate (R03067, EC 2.5.1.15). Catalysed by dihydropteroate synthase: sul.
Step 11: Dihydropteroate <=> Dihydrofolate. ATP + Dihydropteroate + L-Glutamate <=> ADP + Orthophosphate + Dihydrofolate (R02237, EC 6.3.2.12, 6.3.2.17). Catalysed by dihydrofolate synthase / folylpolyglutamate synthase: folC (ABC2620).
Step 12: Dihydrofolate <=> Tetrahydrofolate. Tetrahydrofolate + NAD+ <=> Dihydrofolate + NADH + H+ (R00936, EC 1.5.1.3). Catalysed by dihydrofolate reductase: dfrA (ABC2954). Alternatively: Tetrahydrofolate + NADP+ <=> Dihydrofolate + NADPH + H+ (R00939, EC 1.5.1.3). Catalysed by dihydrofolate reductase: dfrA.

Reaction sequence 3
Step 1: beta-D-Glucose 6-phosphate <=> D-Glucono-1,5-lactone 6-phosphate. beta-D-Glucose 6-phosphate + NADP+ <=> D-Glucono-1,5-lactone 6-phosphate + NADPH + H+ (R02736, EC 1.1.1.363, 1.1.1.49). Catalysed by glucose-6-phosphate 1-dehydrogenase: zwf (ABC1924). Alternatively: beta-D-Glucose 6-phosphate + NAD+ <=> D-Glucono-1,5-lactone 6-phosphate + NADH + H+ (R10907, EC 1.1.1.363). Catalysed by glucose-6-phosphate 1-dehydrogenase: zwf.
Step 2: D-Glucono-1,5-lactone 6-phosphate <=> 6-Phospho-D-gluconate. D-Glucono-1,5-lactone 6-phosphate + H2O <=> 6-Phospho-D-gluconate (R02035, EC 3.1.1.31). Catalysed by 6-phosphogluconolactonase: ABC0768.
Step 3: 6-Phospho-D-gluconate <=> D-Ribulose 5-phosphate. 6-Phospho-D-gluconate + NADP+ <=> D-Ribulose 5-phosphate + CO2 + NADPH + H+ (R01528, EC 1.1.1.44). Catalysed by 6-phosphogluconate dehydrogenase: ABC1926. Alternatively: 6-Phospho-D-gluconate + NAD+ <=> D-Ribulose 5-phosphate + CO2 + NADH + H+ (R10221, EC 1.1.1.343). Catalysed by 6-phosphogluconate dehydrogenase: ABC1926.
Step 4: D-Ribulose 5-phosphate <=> D-Xylulose 5-phosphate (R01529, EC 5.1.3.1). Catalysed by ribulose-phosphate 3-epimerase: rpe (ABC2313).
Step 5: From the product of step 3: D-Ribulose 5-phosphate <=> D-Ribose 5-phosphate. D-Ribose 5-phosphate <=> D-Ribulose 5-phosphate (R01056, EC 5.3.1.6). Catalysed by ribose 5-phosphate isomerase A: ABC3353; ribose 5-phosphate isomerase B: ABC3611, ABC3865.
Step 6: D-Ribose 5-phosphate + D-Xylulose 5-phosphate <=> Sedoheptulose 7-phosphate + D-Glyceraldehyde 3-phosphate. Sedoheptulose 7-phosphate + D-Glyceraldehyde 3-phosphate <=> D-Ribose 5-phosphate + D-Xylulose 5-phosphate (R01641, EC 2.2.1.1). Catalysed by transketolase: ABC0948, ABC1106, tkt (ABC2164).
Step 7: Sedoheptulose 7-phosphate + D-Glyceraldehyde 3-phosphate <=> D-Erythrose 4-phosphate + D-Fructose 6-phosphate (R08575, EC 2.2.1.2). Catalysed by transaldolase: ABC3882.
Step 8: D-Erythrose 4-phosphate + D-Xylulose 5-phosphate <=> D-Fructose 6-phosphate + D-Glyceraldehyde 3-phosphate. D-Fructose 6-phosphate + D-Glyceraldehyde 3-phosphate <=> D-Erythrose 4-phosphate + D-Xylulose 5-phosphate (R01067, EC 2.2.1.1). Catalysed by transketolase: ABC0948, ABC1106, tkt.
Step 9: D-Fructose 6-phosphate <=> alpha-D-Glucose 6-phosphate. alpha-D-Glucose 6-phosphate <=> D-Fructose 6-phosphate (R13199, EC 5.3.1.9). Catalysed by glucose-6-phosphate isomerase: pgi (ABC2906).
Step 10: alpha-D-Glucose 6-phosphate <=> beta-D-Glucose 6-phosphate (R02739, EC 5.3.1.9). Catalysed by glucose-6-phosphate isomerase: pgi.

Reaction sequence 4
Step 1: Acetyl-CoA + Oxaloacetate <=> Citrate. Citrate + CoA <=> Acetyl-CoA + H2O + Oxaloacetate (R00351, EC 2.3.3.1, 2.3.3.5). Catalysed by citrate synthase: mmgD (ABC1805), citZ (ABC2715), citA (ABC4043).
Step 2: Citrate <=> Isocitrate. Citrate <=> cis-Aconitate + H2O (R01325, EC 4.2.1.3). Catalysed by aconitate hydratase: citB (ABC2157). Then: Isocitrate <=> cis-Aconitate + H2O (R01900, EC 4.2.1.3). Catalysed by aconitate hydratase: citB. Alternatively: Citrate <=> Isocitrate (R01324, EC 4.2.1.3). Catalysed by aconitate hydratase: citB.
Step 3: Isocitrate <=> 2-Oxoglutarate. Isocitrate + NADP+ <=> Oxalosuccinate + NADPH + H+ (R01899, EC 1.1.1.42). Catalysed by isocitrate dehydrogenase: citC (ABC2714). Then: Oxalosuccinate <=> 2-Oxoglutarate + CO2 (R00268, EC 1.1.1.42). Catalysed by isocitrate dehydrogenase: citC. Alternatively: Isocitrate + NADP+ <=> 2-Oxoglutarate + CO2 + NADPH + H+ (R00267, EC 1.1.1.42). Catalysed by isocitrate dehydrogenase: citC.
Step 4: 2-Oxoglutarate + Enzyme N6-(lipoyl)lysine => [Dihydrolipoyllysine-residue succinyltransferase] S-succinyldihydrolipoyllysine. 2-Oxoglutarate + Thiamin diphosphate <=> 3-Carboxy-1-hydroxypropyl-ThPP + CO2 (R00621, EC 1.2.4.2). Catalysed by 2-oxoglutarate dehydrogenase E1 component: odhA (ABC2114). Then: 3-Carboxy-1-hydroxypropyl-ThPP + Enzyme N6-(lipoyl)lysine <=> [Dihydrolipoyllysine-residue succinyltransferase] S-succinyldihydrolipoyllysine + Thiamin diphosphate (R03316, EC 1.2.4.2). Catalysed by 2-oxoglutarate dehydrogenase E1 component: odhA. Alternatively: 2-Oxoglutarate + Enzyme N6-(lipoyl)lysine <=> [Dihydrolipoyllysine-residue succinyltransferase] S-succinyldihydrolipoyllysine + CO2 (R01700, EC 1.2.4.2). Catalysed by 2-oxoglutarate dehydrogenase E1 component: odhA.
Step 5: [Dihydrolipoyllysine-residue succinyltransferase] S-succinyldihydrolipoyllysine => Succinyl-CoA + Enzyme N6-(dihydrolipoyl)lysine. Succinyl-CoA + Enzyme N6-(dihydrolipoyl)lysine <=> CoA + [Dihydrolipoyllysine-residue succinyltransferase] S-succinyldihydrolipoyllysine (R02570, EC 2.3.1.61). Catalysed by 2-oxoglutarate dehydrogenase E2 component (dihydrolipoamide succinyltransferase): odhB (ABC2113).
Step 6: Enzyme N6-(dihydrolipoyl)lysine <=> Enzyme N6-(lipoyl)lysine. Enzyme N6-(dihydrolipoyl)lysine + NAD+ <=> Enzyme N6-(lipoyl)lysine + NADH + H+ (R07618, EC 1.8.1.4). Catalysed by dihydrolipoyl dehydrogenase: pdhD (ABC2417), lpd (ABC2452), acoL (ABC2787).
Step 7: Succinyl-CoA <=> Succinate. ATP + Succinate + CoA <=> ADP + Orthophosphate + Succinyl-CoA (R00405, EC 6.2.1.5). Catalysed by succinyl-CoA synthetase alpha subunit: sucD (ABC2280); succinyl-CoA synthetase beta subunit: sucC (ABC2281).
Step 8: Succinate <=> Fumarate. Quinone + Succinate <=> Hydroquinone + Fumarate (R02164, EC 1.3.5.1). Catalysed by succinate dehydrogenase flavoprotein subunit: sdhA (ABC2663); succinate dehydrogenase iron-sulfur subunit: sdhB (ABC2662); succinate dehydrogenase cytochrome b subunit: sdhC (ABC2664).
Step 9: Fumarate <=> (S)-Malate. (S)-Malate <=> Fumarate + H2O (R01082, EC 4.2.1.2). Catalysed by fumarate hydratase, class II: citG (ABC1746).
Step 10: (S)-Malate <=> Oxaloacetate. (S)-Malate + NAD+ <=> Oxaloacetate + NADH + H+ (R00342, EC 1.1.1.37). Catalysed by malate dehydrogenase: mdh (ABC2713).

Reaction sequence 5
Step 1: Pyruvate <=> (S)-2-Acetolactate. (S)-2-Acetolactate + CO2 <=> 2 Pyruvate (R00226, EC 2.2.1.6). Catalysed by acetolactate synthase I/II/III large subunit: ABC2009, ilvB (ABC2645); acetolactate synthase I/III small subunit: ilvN (ABC2644).
Step 2: (S)-2-Acetolactate <=> 3-Hydroxy-3-methyl-2-oxobutanoic acid (R05071, EC 1.1.1.86). Catalysed by ketol-acid reductoisomerase: ilvC (ABC2643).
Step 3: 3-Hydroxy-3-methyl-2-oxobutanoic acid => (R)-2,3-Dihydroxy-3-methylbutanoate. (R)-2,3-Dihydroxy-3-methylbutanoate + NADP+ <=> 3-Hydroxy-3-methyl-2-oxobutanoic acid + NADPH + H+ (R04440, EC 1.1.1.86). Catalysed by ketol-acid reductoisomerase: ilvC.
* Alternative to steps 2-3: (S)-2-Acetolactate => (R)-2,3-Dihydroxy-3-methylbutanoate. (R)-2,3-Dihydroxy-3-methylbutanoate + NADP+ <=> (S)-2-Acetolactate + NADPH + H+ (R04439, EC 1.1.1.86). Catalysed by ketol-acid reductoisomerase: ilvC.
Step 4: (R)-2,3-Dihydroxy-3-methylbutanoate <=> 3-Methyl-2-oxobutanoic acid. (R)-2,3-Dihydroxy-3-methylbutanoate <=> 3-Methyl-2-oxobutanoic acid + H2O (R04441, EC 4.2.1.9). Catalysed by dihydroxy-acid dehydratase: ilvD (ABC2646).
Step 5: 3-Methyl-2-oxobutanoic acid <=> L-Valine. L-Valine + 2-Oxoglutarate <=> 3-Methyl-2-oxobutanoic acid + L-Glutamate (R01214, EC 2.6.1.42). Catalysed by branched-chain amino acid aminotransferase: ABC1931.
Step 6: New starting compound: 2-Oxobutanoate <=> (S)-2-Aceto-2-hydroxybutanoate. Pyruvate + 2-Oxobutanoate <=> (S)-2-Aceto-2-hydroxybutanoate + CO2 (R08648, EC 2.2.1.6). Catalysed by acetolactate synthase I/II/III large subunit: ABC2009, ilvB; acetolactate synthase I/III small subunit: ilvN.
Step 7: (S)-2-Aceto-2-hydroxybutanoate <=> (R)-3-Hydroxy-3-methyl-2-oxopentanoate (R05069, EC 1.1.1.86). Catalysed by ketol-acid reductoisomerase: ilvC.
Step 8: (R)-3-Hydroxy-3-methyl-2-oxopentanoate => (R)-2,3-Dihydroxy-3-methylpentanoate. (R)-2,3-Dihydroxy-3-methylpentanoate + NADP+ <=> (R)-3-Hydroxy-3-methyl-2-oxopentanoate + NADPH + H+ (R05068, EC 1.1.1.86). Catalysed by ketol-acid reductoisomerase: ilvC.
Step 9: (R)-2,3-Dihydroxy-3-methylpentanoate <=> (S)-3-Methyl-2-oxopentanoic acid. (R)-2,3-Dihydroxy-3-methylpentanoate <=> (S)-3-Methyl-2-oxopentanoic acid + H2O (R05070, EC 4.2.1.9). Catalysed by dihydroxy-acid dehydratase: ilvD.
Step 10: (S)-3-Methyl-2-oxopentanoic acid <=> L-Isoleucine. L-Isoleucine + 2-Oxoglutarate <=> (S)-3-Methyl-2-oxopentanoic acid + L-Glutamate (R02199, EC 2.6.1.42). Catalysed by branched-chain amino acid aminotransferase: ABC1931.

Reaction sequence 6
Step 1: 5-Phospho-alpha-D-ribose 1-diphosphate + L-Glutamine <=> 5-Phosphoribosylamine. 5-Phosphoribosylamine + Diphosphate + L-Glutamate <=> L-Glutamine + 5-Phospho-alpha-D-ribose 1-diphosphate + H2O (R01072, EC 2.4.2.14). Catalysed by amidophosphoribosyltransferase: purF (ABC1031).
Step 2: 5-Phosphoribosylamine <=> 5'-Phosphoribosylglycinamide. ATP + 5-Phosphoribosylamine + Glycine <=> ADP + Orthophosphate + 5'-Phosphoribosylglycinamide (R04144, EC 6.3.4.13). Catalysed by phosphoribosylamine---glycine ligase: purD (ABC1035).
Step 3: 5'-Phosphoribosylglycinamide <=> 5'-Phosphoribosyl-N-formylglycinamide. 10-Formyltetrahydrofolate + 5'-Phosphoribosylglycinamide <=> Tetrahydrofolate + 5'-Phosphoribosyl-N-formylglycinamide (R04325, EC 2.1.2.2). Catalysed by phosphoribosylglycinamide formyltransferase 1: purN (ABC1033).
Step 4: 5'-Phosphoribosyl-N-formylglycinamide <=> 2-(Formamido)-N1-(5'-phosphoribosyl)acetamidine. ATP + 5'-Phosphoribosyl-N-formylglycinamide + L-Glutamine + H2O <=> ADP + Orthophosphate + 2-(Formamido)-N1-(5'-phosphoribosyl)acetamidine + L-Glutamate (R04463, EC 6.3.5.3). Catalysed by phosphoribosylformylglycinamidine synthase subunit PurS: purS (ABC1028); phosphoribosylformylglycinamidine synthase subunit PurQ / glutaminase: purQ (ABC1029); phosphoribosylformylglycinamidine synthase subunit PurL: purL (ABC1030).
Step 5: 2-(Formamido)-N1-(5'-phosphoribosyl)acetamidine <=> Aminoimidazole ribotide. ATP + 2-(Formamido)-N1-(5'-phosphoribosyl)acetamidine <=> ADP + Orthophosphate + Aminoimidazole ribotide (R04208, EC 6.3.3.1). Catalysed by phosphoribosylformylglycinamidine cyclo-ligase: purM (ABC1032).
Step 6: Aminoimidazole ribotide <=> 5-Carboxyamino-1-(5-phospho-D-ribosyl)imidazole. ATP + Aminoimidazole ribotide + HCO3- <=> ADP + Orthophosphate + 5-Carboxyamino-1-(5-phospho-D-ribosyl)imidazole (R07404, EC 6.3.4.18). Catalysed by 5-(carboxyamino)imidazole ribonucleotide synthase: purK (ABC1025).
Step 7: 5-Carboxyamino-1-(5-phospho-D-ribosyl)imidazole <=> 1-(5-Phospho-D-ribosyl)-5-amino-4-imidazolecarboxylate (R07405, EC 5.4.99.18). Catalysed by 5-(carboxyamino)imidazole ribonucleotide mutase: purE (ABC1024).
Step 8: 1-(5-Phospho-D-ribosyl)-5-amino-4-imidazolecarboxylate <=> 1-(5'-Phosphoribosyl)-5-amino-4-(N-succinocarboxamide)-imidazole. ATP + 1-(5-Phospho-D-ribosyl)-5-amino-4-imidazolecarboxylate + L-Aspartate <=> ADP + Orthophosphate + 1-(5'-Phosphoribosyl)-5-amino-4-(N-succinocarboxamide)-imidazole (R04591, EC 6.3.2.6). Catalysed by phosphoribosylaminoimidazole-succinocarboxamide synthase: purC (ABC1027).
Step 9: 1-(5'-Phosphoribosyl)-5-amino-4-(N-succinocarboxamide)-imidazole <=> 1-(5'-Phosphoribosyl)-5-amino-4-imidazolecarboxamide. 1-(5'-Phosphoribosyl)-5-amino-4-(N-succinocarboxamide)-imidazole <=> Fumarate + 1-(5'-Phosphoribosyl)-5-amino-4-imidazolecarboxamide (R04559, EC 4.3.2.2). Catalysed by adenylosuccinate lyase: purB (ABC1026), ABC2086.
Step 10: 1-(5'-Phosphoribosyl)-5-amino-4-imidazolecarboxamide <=> 1-(5'-Phosphoribosyl)-5-formamido-4-imidazolecarboxamide. 10-Formyltetrahydrofolate + 1-(5'-Phosphoribosyl)-5-amino-4-imidazolecarboxamide <=> Tetrahydrofolate + 1-(5'-Phosphoribosyl)-5-formamido-4-imidazolecarboxamide (R04560, EC 2.1.2.3). Catalysed by phosphoribosylaminoimidazolecarboxamide formyltransferase / IMP cyclohydrolase: purH (ABC1034).
Step 11: 1-(5'-Phosphoribosyl)-5-formamido-4-imidazolecarboxamide <=> IMP. IMP + H2O <=> 1-(5'-Phosphoribosyl)-5-formamido-4-imidazolecarboxamide (R01127, EC 3.5.4.10). Catalysed by phosphoribosylaminoimidazolecarboxamide formyltransferase / IMP cyclohydrolase: purH.

Reaction sequence 7
Step 1: alpha-D-Glucose <=> alpha-D-Glucose 6-phosphate. ATP + alpha-D-Glucose <=> ADP + alpha-D-Glucose 6-phosphate (R01786, EC 2.7.1.2). Catalysed by glucokinase: glcK (ABC1731).
Step 2: alpha-D-Glucose 6-phosphate <=> D-Fructose 6-phosphate. Reaction R13199 (pgi), as in step 9 of reaction sequence 3.
Step 3: D-Fructose 6-phosphate <=> D-Fructose 1,6-bisphosphate. ATP + D-Fructose 6-phosphate <=> ADP + D-Fructose 1,6-bisphosphate (R00756, EC 2.7.1.11). Catalysed by 6-phosphofructokinase 1: pfk (ABC2719), ABC3502.
Step 4: D-Fructose 1,6-bisphosphate <=> Glycerone phosphate + D-Glyceraldehyde 3-phosphate (R01068, EC 4.1.2.13). Catalysed by fructose-bisphosphate aldolase, class II: ABC0445, ABC0858, ABC3505, fbaA (ABC3883).
Step 5: Glycerone phosphate <=> D-Glyceraldehyde 3-phosphate. D-Glyceraldehyde 3-phosphate <=> Glycerone phosphate (R01015, EC 5.3.1.1). Catalysed by triosephosphate isomerase (TIM): tpi (ABC3019).
Step 6: D-Glyceraldehyde 3-phosphate <=> 3-Phospho-D-glyceroyl phosphate. D-Glyceraldehyde 3-phosphate + Orthophosphate + NAD+ <=> 3-Phospho-D-glyceroyl phosphate + NADH + H+ (R01061, EC 1.2.1.12, 1.2.1.59). Catalysed by glyceraldehyde 3-phosphate dehydrogenase (phosphorylating): gapA (ABC3021); glyceraldehyde-3-phosphate dehydrogenase (NAD(P)+) (phosphorylating): gapB (ABC2705). Alternatively: D-Glyceraldehyde 3-phosphate + Orthophosphate + NADP+ <=> 3-Phospho-D-glyceroyl phosphate + NADPH + H+ (R01063, EC 1.2.1.59). Catalysed by glyceraldehyde-3-phosphate dehydrogenase (NAD(P)+) (phosphorylating): gapB.
Step 7: 3-Phospho-D-glyceroyl phosphate <=> 3-Phospho-D-glycerate. ATP + 3-Phospho-D-glycerate <=> ADP + 3-Phospho-D-glyceroyl phosphate (R01512, EC 2.7.2.3). Catalysed by phosphoglycerate kinase: pgk (ABC3020).
Step 8: 3-Phospho-D-glycerate <=> 2-Phospho-D-glycerate. 2-Phospho-D-glycerate <=> 3-Phospho-D-glycerate (R01518, EC 5.4.2.11, 5.4.2.12). Catalysed by 2,3-bisphosphoglycerate-dependent phosphoglycerate mutase: ABC1244, ABC1431; 2,3-bisphosphoglycerate-independent phosphoglycerate mutase: pgm (ABC3018).
Step 9: 2-Phospho-D-glycerate <=> Phosphoenolpyruvate. 2-Phospho-D-glycerate <=> Phosphoenolpyruvate + H2O (R00658, EC 4.2.1.11). Catalysed by enolase 1/2/3: eno (ABC3017).
Step 10: Phosphoenolpyruvate <=> Pyruvate. ATP + Pyruvate <=> ADP + Phosphoenolpyruvate (R00200, EC 2.7.1.40). Catalysed by pyruvate kinase: pykA (ABC2718).

Reaction sequence 8
Step 1: 5-Phospho-alpha-D-ribose 1-diphosphate <=> 1-(5-Phospho-D-ribosyl)-ATP. 1-(5-Phospho-D-ribosyl)-ATP + Diphosphate <=> ATP + 5-Phospho-alpha-D-ribose 1-diphosphate (R01071, EC 2.4.2.17). Catalysed by ATP phosphoribosyltransferase: hisG (ABC3049); ATP phosphoribosyltransferase regulatory subunit: hisZ (ABC3050).
Step 2: 1-(5-Phospho-D-ribosyl)-ATP <=> Phosphoribosyl-AMP. 1-(5-Phospho-D-ribosyl)-ATP + H2O <=> Phosphoribosyl-AMP + Diphosphate (R04035, EC 3.6.1.31). Catalysed by phosphoribosyl-AMP cyclohydrolase / phosphoribosyl-ATP pyrophosphohydrolase: hisI (ABC3043).
Step 3: Phosphoribosyl-AMP <=> 5-(5-Phospho-D-ribosylaminoformimino)-1-(5-phosphoribosyl)-imidazole-4-carboxamide. Phosphoribosyl-AMP + H2O <=> 5-(5-Phospho-D-ribosylaminoformimino)-1-(5-phosphoribosyl)-imidazole-4-carboxamide (R04037, EC 3.5.4.19). Catalysed by phosphoribosyl-AMP cyclohydrolase / phosphoribosyl-ATP pyrophosphohydrolase: hisI.
Step 4: 5-(5-Phospho-D-ribosylaminoformimino)-1-(5-phosphoribosyl)-imidazole-4-carboxamide <=> N-(5'-Phospho-D-1'-ribulosylformimino)-5-amino-1-(5''-phospho-D-ribosyl)-4-imidazolecarboxamide (R04640, EC 5.3.1.16). Catalysed by phosphoribosylformimino-5-aminoimidazole carboxamide ribotide isomerase: hisA (ABC3045).

The pathway described above: Metabolic pathways - Shouchella clausii
KEGG pathway bcl01100
Class: Pathway map
